382_genome (pavan-kumar-s/community_modelling): photorespiration
Organism: an organism or community that the file does not name
9 reactions and 8 genes.

- H2O + 2-Phosphoglycolate → Phosphate + Glycolate in the cytosol. 2-Phosphoglycolate phosphohydrolase (EC 3.1.3.18), encoded by NODE_1_2053434_2052679. KEGG R01334; MetaNetX MNXR102543.
- O2 + Glycolate → H2O2 + Glyoxalate in the cytosol. Glycolate:oxygen 2-oxidoreductase (EC 1.1.3.15, 1.1.3.1), encoded by NODE_1_2327556_2328704. KEGG R00475; MetaNetX MNXR100338.
- NAD + Glycolate → H+ + Glyoxalate + NADH in the cytosol. Glycolate:NAD+ oxidoreductase (EC 1.1.1.26), encoded by NODE_1_2270118_2271083. KEGG R00717; MetaNetX MNXR100331.
- NAD + Glycerate ⇌ H+ + NADH + Hydroxypyruvate in the cytosol. D-Glycerate:NAD+ 2-oxidoreductase (EC 1.1.1.81), encoded by NODE_1_2270118_2271083 or NODE_2_169733_170668. KEGG R01388; MetaNetX MNXR100325.
- ATP + Glycerate → H+ + ADP + 3-Phosphoglycerate in the cytosol. ATP:(R)-glycerate 3-phosphotransferase (EC 2.7.1.31), encoded by NODE_1_1820526_1819384 or NODE_1_3826235_3827344 or NODE_1_3196955_3195840. KEGG R01514; MetaNetX MNXR100328.
- O2 + (S)-2-Hydroxyacid → H2O2 + 2-Oxo acid in the cytosol. (S)-2-Hydroxy-acid:oxygen 2-oxidoreductase (EC 1.1.3.15, 1.1.3.1), encoded by NODE_1_2327556_2328704. KEGG R01341; MetaNetX MNXR106935.
- ATP + Glycerate → H+ + ADP + 2-Phospho-D-glycerate in the cytosol. ATP:(R)-glycerate 2-phosphotransferase (EC 2.7.1.165), encoded by NODE_1_1820526_1819384 or NODE_1_3826235_3827344 or NODE_1_3196955_3195840. KEGG R08572; MetaNetX MNXR100329.
- H2O + Glycine + 5-10-Methylenetetrahydrofolate ⇌ L-Serine + Tetrahydrofolate in the cytosol. 5,10-Methylenetetrahydrofolate:glycine hydroxymethyltransferase (EC 2.1.2.1), encoded by NODE_1_1197803_1196556. KEGG R00945; MetaNetX MNXR100142.
- L-Serine + H4MPT → H2O + Glycine + 5,10-Methylenetetrahydromethanopterin in the cytosol. 5,10-methylenetetrahydromethanopterin:glycine hydroxymethyltransferase (EC 2.1.2.1), encoded by NODE_1_1197803_1196556. Closed in the default model.

Genes: NODE_1_2327556_2328704, NODE_1_2270118_2271083, NODE_1_1197803_1196556, NODE_1_2053434_2052679, NODE_2_169733_170668, NODE_1_1820526_1819384, NODE_1_3826235_3827344, NODE_1_3196955_3195840